One subsystem of SRR9275023.asm1 (Gibbons-Lab/2021_microbiome_course_data), a genome-scale metabolic model of an organism or community that the file does not name: 13 reactions and 13 genes.
The model file names no subsystems; reactions are grouped by the subsystem or pathway that their identifiers have in BiGG, VMH, KEGG or MetaCyc, so a group may be only a fragment of its pathway.

1. 3-sulfino-alanine transaminase (irreversible), EC 2.6.1.1
   3-Sulfino-L-alanine + 2-Oxoglutarate + H+ <=> 3-Sulfinopyruvate + L-Glutamate  (cytosol)
   Genes: k141_18_5

2. Alanyl aminopeptidase (cys-gly), EC 3.4.11.1, 3.4.11.2, 3.4.11.23, 3.4.13.-, 3.4.13.18
   Cys Gly + H2O => L-Cysteine + Glycine  (cytosol)
   Genes: k141_50_23 or k141_55_53 or k141_55_80

3. Cysteine Desulfhydrase, EC 4.4.1.1, 4.4.1.28, 4.4.1.8
   L-Cysteine + H2O => Hydrogen sulfide + Ammonium + Pyruvate  (cytosol)
   Genes: k141_57_138 or k141_57_22 or k141_69_42 or k141_72_16

4. Cysteine synthase, EC 2.5.1.47, 2.5.1.65
   O-Acetyl-L-serine + Hydrogen sulfide => Acetate + L-Cysteine + H+  (cytosol)
   Genes: k141_32_247 or k141_72_15

5. Cysteine desulfurase
   L-Cysteine <=> L-Alanine + Sulfur  (cytosol)
   Genes: k141_55_80

6. Cysteine transaminase, EC 2.6.1.1, 2.6.1.3
   2-Oxoglutarate + L-Cysteine => L-Glutamate + Mercaptopyruvate  (cytosol)
   Genes: k141_18_5 or k141_75_16

7. Cysteine synthase, EC 2.5.1.47, 2.5.1.65
   O-Acetyl-L-serine + Hydrogen sulfide => Acetate + L-Cysteine + H+  (cytosol)
   Genes: k141_72_15

8. ASPA2
   3-Sulfino-L-alanine + 2-Oxoglutarate + H+ => 3-Sulfinopyruvate + L-Glutamate  (cytosol)
   Genes: k141_18_5

9. Phosphoadenylyl-sulfate reductase (thioredoxin), EC 1.8.4.8
   3'-Phosphoadenylyl sulfate + Reduced thioredoxin => 2 H+ + Adenosine 3',5'-bisphosphate + Sulfite + Oxidized thioredoxin  (cytosol)
   Genes: k141_20_14

10. Serine O-acetyltransferase, EC 2.3.1.30
   Acetyl-CoA + L-Serine <=> O-Acetyl-L-serine + CoA  (cytosol)
   Genes: k141_62_4

11. Cysteine synthase  Thiosulfate, EC 2.5.1.47, 2.5.1.49, 4.2.99.8
   O-Acetyl-L-serine + Reduced thioredoxin + Thiosulfate => Acetate + L-Cysteine + H+ + Sulfite + Oxidized thioredoxin  (cytosol)
   Genes: k141_32_247 or k141_72_15

12. O-acetyl-L-serine sulfhydrylase, EC 2.5.1.47
   O-Acetyl-L-serine + Thiosulfate => Acetate + S-Sulfo-L-cysteine  (cytosol)
   Genes: k141_57_138 or k141_72_15

13. S-sulfo-L-cysteine sulfite lyase
   2 Reduced glutathione + S-Sulfo-L-cysteine => L-Cysteine + Oxidized glutathione + H+ + Sulfite  (cytosol)

Subsystem: Cysteine Metabolism